A KEGG organism pathway
Organism: Aureimonas sp. SA4125 (Prokaryotes > Bacteria > Alphaproteobacteria > Aureimonas) (part 6 of 8)
Genes are placed on KEGG's reference pathway by orthology. The organism may not use every step.

[Further reactions]
- Phenylpyruvate <=> L-Phenylalanine. L-Phenylalanine + 2-Oxoglutarate <=> Phenylpyruvate + L-Glutamate (R00694, EC 2.6.1.1, 2.6.1.9). Catalysed by aspartate aminotransferase: aatA; histidinol-phosphate aminotransferase: Sa4125_13000, hisC.
- Prephenate <=> 3-(4-Hydroxyphenyl)pyruvate. Prephenate + NAD+ <=> 3-(4-Hydroxyphenyl)pyruvate + CO2 + NADH + H+ (R01728, EC 1.3.1.12). Catalysed by cyclohexadieny/prephenate dehydrogenase: Sa4125_36790.
- L-Arogenate <=> L-Tyrosine. L-Arogenate + NAD+ <=> L-Tyrosine + CO2 + NADH + H+ (R00732, EC 1.3.1.43). Catalysed by cyclohexadieny/prephenate dehydrogenase: Sa4125_36790.
- L-Arogenate <=> L-Phenylalanine. L-Arogenate <=> L-Phenylalanine + H2O + CO2 (R00691, EC 4.2.1.51). Catalysed by prephenate dehydratase: pheA.
- UDP-glucose <=> UDP-6-sulfoquinovose. UDP-glucose + Sulfite <=> UDP-6-sulfoquinovose + H2O (R05775, EC 3.13.1.1). Catalysed by UDP-sulfoquinovose synthase: wcaG_2 (Sa4125_39380).
- Methanol <=> Formaldehyde. Methanol + 2 Ferricytochrome cL <=> Formaldehyde + 2 Ferrocytochrome cL + 2 H+ (R01146, EC 1.1.2.10, 1.1.2.7). Catalysed by methanol dehydrogenase (cytochrome c) subunit 1: xoxF (Sa4125_26920); methanol dehydrogenase (cytochrome c) subunit 2: Sa4125_26950; lanthanide-dependent methanol dehydrogenase: Sa4125_38750.
- Hexadecanoic acid <=> Palmitoyl-CoA. ATP + Hexadecanoic acid + CoA <=> AMP + Palmitoyl-CoA + Diphosphate (R01280, EC 6.2.1.3). Catalysed by long-chain-fatty-acid---CoA ligase: fadD (Sa4125_42950).
- Ubiquinone + NADH + H+ => Ubiquinol + NAD+. Ubiquinone + NADH + H+ + 4 H+ <=> Ubiquinol + NAD+ + 4 H+ (R11945, EC 7.1.1.2). Catalysed by NADH-quinone oxidoreductase subunit A: nuoA (Sa4125_19830); NADH-quinone oxidoreductase subunit B: nuoB1 (Sa4125_19840); NADH-quinone oxidoreductase subunit C: nuoC2 (Sa4125_19850); NADH-quinone oxidoreductase subunit D: nuoD1 (Sa4125_19870); NADH-quinone oxidoreductase subunit E: Sa4125_19890; NADH-quinone oxidoreductase subunit F: Sa4125_19900; NADH-quinone oxidoreductase subunit G: nuoG1 (Sa4125_19930); NADH-quinone oxidoreductase subunit H: nuoH (Sa4125_19940); NADH-quinone oxidoreductase subunit I: nuoI (Sa4125_19960); NADH-quinone oxidoreductase subunit J: Sa4125_19970; NADH-quinone oxidoreductase subunit K: nuoK1 (Sa4125_19980); NADH-quinone oxidoreductase subunit L: Sa4125_19990; NADH-quinone oxidoreductase subunit M: Sa4125_20000; NADH-quinone oxidoreductase subunit N: nuoN (Sa4125_20010).
- D-Ribose 5-phosphate <=> 5-Phospho-alpha-D-ribose 1-diphosphate. ATP + D-Ribose 5-phosphate <=> AMP + 5-Phospho-alpha-D-ribose 1-diphosphate (R01049, EC 2.7.6.1). Catalysed by ribose-phosphate pyrophosphokinase: prs (Sa4125_33580).
- Thiosulfate <=> Sulfate. Thiosulfate + 5 H2O + 8 Ferricytochrome c <=> 2 Sulfate + 8 Ferrocytochrome c + 10 H+ (R10151). Catalysed by sulfur-oxidizing protein SoxY: Sa4125_38770.
- 2-Oxoadipate <=> Glutaryl-CoA. 2-Oxoadipate + CoA + NAD+ <=> Glutaryl-CoA + CO2 + NADH + H+ (R01933, EC 1.2.1.-). Catalysed by dihydrolipoyl dehydrogenase: lpdA1, lpdA2; 2-oxoglutarate dehydrogenase E2 component (dihydrolipoamide succinyltransferase): Sa4125_43460.
- Malonyl-[acyl-carrier protein] + Hexadecanoyl-[acp] <=> 3-Oxostearoyl-[acp]. Hexadecanoyl-[acp] + Malonyl-[acyl-carrier protein] <=> 3-Oxostearoyl-[acp] + Acyl-carrier protein + CO2 (R07762, EC 2.3.1.179, 2.3.1.41). Catalysed by 3-oxoacyl-[acyl-carrier-protein] synthase I: fabB; 3-oxoacyl-[acyl-carrier-protein] synthase II: fabF, Sa4125_28650, Sa4125_28660.
- 3-Oxostearoyl-[acp] <=> (3R)-3-Hydroxyoctadecanoyl-[acyl-carrier protein]. 3-Oxostearoyl-[acp] + NADPH + H+ <=> (3R)-3-Hydroxyoctadecanoyl-[acyl-carrier protein] + NADP+ (R07763, EC 1.1.1.100). Catalysed by 3-oxoacyl-[acyl-carrier protein] reductase: Sa4125_08920, Sa4125_15790, Sa4125_24230, Sa4125_32150, Sa4125_35240, Sa4125_40060, fabG.
- (3R)-3-Hydroxyoctadecanoyl-[acyl-carrier protein] <=> (2E)-Octadecenoyl-[acp]. (3R)-3-Hydroxyoctadecanoyl-[acyl-carrier protein] <=> (2E)-Octadecenoyl-[acp] + H2O (R07764, EC 2.3.1.-, 4.2.1.-). Catalysed by 3-hydroxyacyl-[acyl-carrier-protein] dehydratase: fabZ.
- (2E)-Octadecenoyl-[acp] <=> Octadecanoyl-[acyl-carrier protein]. (2E)-Octadecenoyl-[acp] + NADH + H+ <=> Octadecanoyl-[acyl-carrier protein] + NAD+ (R07765, EC 1.3.1.9). Catalysed by enoyl-[acyl-carrier protein] reductase I: fabI3, fabI2.
- Retinol <=> Retinal. Retinol + NAD+ <=> Retinal + NADH + H+ (R02124, EC 1.1.1.1). Catalysed by alcohol dehydrogenase: Sa4125_28670; S-(hydroxymethyl)glutathione dehydrogenase / alcohol dehydrogenase: adhC (Sa4125_09980).
- Links beta-Carotene and Zeaxanthin. beta-Carotene + 4 Reduced ferredoxin + 2 H+ + 2 Oxygen <=> Zeaxanthin + 4 Oxidized ferredoxin + 2 H2O (R09747, EC 1.14.15.24). Catalysed by beta-carotene 3-hydroxylase: Sa4125_04020.
- CoA <=> Acyl-carrier protein. CoA + Apo-[acyl-carrier protein] <=> Adenosine 3',5'-bisphosphate + Acyl-carrier protein (R01625, EC 2.7.8.7). Catalysed by holo-[acyl-carrier protein] synthase: acpS (Sa4125_13700).
- Pantetheine 4'-phosphate <=> Dephospho-CoA. Dephospho-CoA + H2O <=> Pantetheine 4'-phosphate + AMP (R03036, EC 3.6.1.9). Catalysed by nucleoside triphosphate diphosphatase: Sa4125_22020.
- Acetyl-CoA <=> Malonyl-CoA. Malonyl-CoA <=> Acetyl-CoA + CO2 (R00233, EC 4.1.1.9). Catalysed by malonyl-CoA decarboxylase: Sa4125_40550.
- Acetoacetyl-CoA <=> Acetoacetate. ATP + Acetoacetate + CoA <=> AMP + Diphosphate + Acetoacetyl-CoA (R01357, EC 6.2.1.16). Catalysed by acetoacetyl-CoA synthetase: acsA2 (Sa4125_10920).
- Acetoacetyl-CoA <=> (S)-3-Hydroxybutanoyl-CoA. (S)-3-Hydroxybutanoyl-CoA + NADP+ <=> Acetoacetyl-CoA + NADPH + H+ (R01976, EC 1.1.1.157). Catalysed by 3-hydroxybutyryl-CoA dehydrogenase: Sa4125_36950.
- (S)-3-Hydroxybutanoyl-CoA <=> (R)-3-Hydroxybutanoyl-CoA (R03276, EC 5.1.2.3). Catalysed by 3-hydroxyacyl-CoA dehydrogenase / enoyl-CoA hydratase / 3-hydroxybutyryl-CoA epimerase: fadB.
- (R)-3-Hydroxybutanoyl-CoA <=> Poly-beta-hydroxybutyrate. n (R)-3-Hydroxybutanoyl-CoA <=> Poly-beta-hydroxybutyrate + n CoA (R04254, EC 2.3.1.304). Catalysed by poly[(R)-3-hydroxyalkanoate] polymerase subunit PhaC: Sa4125_25810.
- Poly-beta-hydroxybutyrate <=> (R)-3-((R)-3-Hydroxybutanoyloxy)butanoate. Poly-beta-hydroxybutyrate + H2O <=> Poly[(R)-3-hydroxybutanoate]x + (R)-3-((R)-3-Hydroxybutanoyloxy)butanoate (R05118, EC 3.1.1.75). Catalysed by poly(3-hydroxybutyrate) depolymerase: Sa4125_44780.
- 3-Oxopropanoate <=> beta-Alanine. L-Alanine + 3-Oxopropanoate <=> Pyruvate + beta-Alanine (R00907, EC 2.6.1.18). Catalysed by beta-alanine--pyruvate transaminase: Sa4125_35110.
- 3-Oxopropanoate <=> beta-Alanine. beta-Alanine + 2-Oxoglutarate <=> 3-Oxopropanoate + L-Glutamate (R00908, EC 2.6.1.19). Catalysed by 4-aminobutyrate aminotransferase / (S)-3-amino-2-methylpropionate transaminase / 5-aminovalerate transaminase: gabT.
- Methylmalonate <=> (R)-Methylmalonyl-CoA. Methylmalonate + CoA + ATP <=> (R)-Methylmalonyl-CoA + AMP + Diphosphate (R03383, EC 6.2.1.-). Catalysed by malonyl-CoA/methylmalonyl-CoA synthetase: Sa4125_40560.
- L-Glutamate <=> L-Glutamine. L-Glutamine + H2O <=> L-Glutamate + Ammonia (R00256, EC 3.5.1.2, 6.3.5.5). Catalysed by glutaminase: glsA (Sa4125_03260); carbamoyl-phosphate synthase large subunit: carB; carbamoyl-phosphate synthase small subunit: carA; phosphoribosylformylglycinamidine synthase subunit PurQ / glutaminase: purQ.
- L-Glutamate <=> D-Glutamate (R00260, EC 5.1.1.3). Catalysed by glutamate racemase: murI (Sa4125_26190).
- 2-Oxoglutarate <=> L-Glutamate. 2 L-Glutamate + NADP+ <=> L-Glutamine + 2-Oxoglutarate + NADPH + H+ (R00114, EC 1.4.1.13). Catalysed by glutamate synthase (NADPH) large chain: Sa4125_10340; glutamate synthase (NADPH) small chain: Sa4125_10360.
- L-Glutamate <=> (S)-1-Pyrroline-5-carboxylate. (S)-1-Pyrroline-5-carboxylate + NAD+ + 2 H2O <=> L-Glutamate + NADH + H+ (R00707, EC 1.2.1.88). Catalysed by RHH-type transcriptional regulator, proline utilization regulon repressor / proline dehydrogenase / delta 1-pyrroline-5-carboxylate dehydrogenase: putA.
- 2-Oxoglutarate <=> L-Glutamate. L-Glutamate + NAD+ + H2O <=> 2-Oxoglutarate + Ammonia + NADH + H+ (R00243, EC 1.4.1.2). Catalysed by glutamate dehydrogenase: Sa4125_43620.
- Glyoxylate <=> Glycolate. Glycolate + NADP+ <=> Glyoxylate + NADPH + H+ (R00465, EC 1.1.1.79). Catalysed by glyoxylate/hydroxypyruvate reductase: Sa4125_02020.
- (4R)-4-Hydroxy-2-oxoglutarate <=> L-erythro-4-Hydroxyglutamate. L-erythro-4-Hydroxyglutamate + 2-Oxoglutarate <=> (4R)-4-Hydroxy-2-oxoglutarate + L-Glutamate (R05052, EC 2.6.1.1). Catalysed by aspartate aminotransferase: aatA.
- L-erythro-4-Hydroxyglutamate <=> L-1-Pyrroline-3-hydroxy-5-carboxylate. L-1-Pyrroline-3-hydroxy-5-carboxylate + NAD+ + 2 H2O <=> L-erythro-4-Hydroxyglutamate + NADH + H+ (R04444, EC 1.2.1.88). Catalysed by RHH-type transcriptional regulator, proline utilization regulon repressor / proline dehydrogenase / delta 1-pyrroline-5-carboxylate dehydrogenase: putA.
- L-erythro-4-Hydroxyglutamate <=> L-1-Pyrroline-3-hydroxy-5-carboxylate. L-1-Pyrroline-3-hydroxy-5-carboxylate + NADP+ + 2 H2O <=> L-erythro-4-Hydroxyglutamate + NADPH + H+ (R04445, EC 1.2.1.88). Catalysed by RHH-type transcriptional regulator, proline utilization regulon repressor / proline dehydrogenase / delta 1-pyrroline-5-carboxylate dehydrogenase: putA.
- L-erythro-4-Hydroxyglutamate <=> L-4-Hydroxyglutamate semialdehyde. L-erythro-4-Hydroxyglutamate + NADH + H+ <=> L-4-Hydroxyglutamate semialdehyde + NAD+ + H2O (R05051, EC 1.2.1.88). Catalysed by RHH-type transcriptional regulator, proline utilization regulon repressor / proline dehydrogenase / delta 1-pyrroline-5-carboxylate dehydrogenase: putA.
- (4R)-4-Hydroxy-2-oxoglutarate <=> L-erythro-4-Hydroxyglutamate. D-Aspartate + (4R)-4-Hydroxy-2-oxoglutarate <=> Oxaloacetate + L-erythro-4-Hydroxyglutamate (R05053, EC 2.6.1.21). Catalysed by D-alanine transaminase: Sa4125_14330.
- Glyoxylate <=> Glycolate. Glycolate + Acceptor <=> Glyoxylate + Reduced acceptor (R00476, EC 1.1.99.14). Catalysed by glycolate dehydrogenase FAD-linked subunit: Sa4125_03320; glycolate dehydrogenase FAD-binding subunit: Sa4125_03300; glycolate dehydrogenase iron-sulfur subunit: Sa4125_03270.
- L-Serine + Glyoxylate <=> Glycine + Hydroxypyruvate. L-Serine + Pyruvate <=> Hydroxypyruvate + L-Alanine (R00585, EC 2.6.1.51). Catalysed by alanine-glyoxylate transaminase / serine-glyoxylate transaminase / serine-pyruvate transaminase: Sa4125_39810.
- Pyridoxine <=> Pyridoxine phosphate. ATP + Pyridoxine <=> ADP + Pyridoxine phosphate (R01909, EC 2.7.1.35). Catalysed by pyridoxine kinase: Sa4125_43570.
- Glycine <=> L-Threonine. L-Threonine <=> Glycine + Acetaldehyde (R00751, EC 4.1.2.48). Catalysed by threonine aldolase: ald (Sa4125_10320), ltaE (Sa4125_19130).
- Acetate <=> Acetyl adenylate. ATP + Acetate <=> Diphosphate + Acetyl adenylate (R00316, EC 6.2.1.1). Catalysed by acetyl-CoA synthetase: acsA.
- Acetyl adenylate <=> Acetyl-CoA. Acetyl adenylate + CoA <=> AMP + Acetyl-CoA (R00236, EC 6.2.1.1). Catalysed by acetyl-CoA synthetase: acsA.
- Methylphosphonate <=> alpha-D-Ribose 1-methylphosphonate 5-triphosphate. ATP + Methylphosphonate <=> alpha-D-Ribose 1-methylphosphonate 5-triphosphate + Adenine (R10185, EC 2.7.8.37). Catalysed by alpha-D-ribose 1-methylphosphonate 5-triphosphate synthase subunit PhnL: phnL (Sa4125_31910); alpha-D-ribose 1-methylphosphonate 5-triphosphate synthase subunit PhnI: phnI (Sa4125_31850); alpha-D-ribose 1-methylphosphonate 5-triphosphate synthase subunit PhnH: phnH (Sa4125_31840); alpha-D-ribose 1-methylphosphonate 5-triphosphate synthase subunit PhnG: Sa4125_31830.
- alpha-D-Ribose 1-methylphosphonate 5-triphosphate <=> alpha-D-Ribose 1-methylphosphonate 5-phosphate. alpha-D-Ribose 1-methylphosphonate 5-triphosphate + H2O <=> alpha-D-Ribose 1-methylphosphonate 5-phosphate + Diphosphate (R10186, EC 3.6.1.63). Catalysed by alpha-D-ribose 1-methylphosphonate 5-triphosphate diphosphatase: Sa4125_31970.
- alpha-D-Ribose 1-methylphosphonate 5-phosphate <=> alpha-D-Ribose 1,2-cyclic phosphate 5-phosphate. alpha-D-Ribose 1-methylphosphonate 5-phosphate + S-Adenosyl-L-methionine + Reduced acceptor <=> alpha-D-Ribose 1,2-cyclic phosphate 5-phosphate + Methane + L-Methionine + 5'-Deoxyadenosine + Acceptor (R10204, EC 4.7.1.1). Catalysed by alpha-D-ribose 1-methylphosphonate 5-phosphate C-P lyase: phnJ (Sa4125_31870).
- alpha-D-Ribose 1,2-cyclic phosphate 5-phosphate <=> D-Ribose 1,5-bisphosphate. alpha-D-Ribose 1,2-cyclic phosphate 5-phosphate + H2O <=> D-Ribose 1,5-bisphosphate (R10205, EC 3.1.4.55). Catalysed by phosphoribosyl 1,2-cyclic phosphate phosphodiesterase: Sa4125_21650.
- D-Ribose 1,5-bisphosphate <=> 5-Phospho-alpha-D-ribose 1-diphosphate. D-Ribose 1,5-bisphosphate + ATP <=> 5-Phospho-alpha-D-ribose 1-diphosphate + ADP (R06836, EC 2.7.4.23). Catalysed by ribose 1,5-bisphosphokinase: phnN (Sa4125_31980).
- (S)-Lactate <=> Lactoyl-CoA. Lactoyl-CoA + Propanoate <=> (S)-Lactate + Propanoyl-CoA (R01449, EC 2.8.3.1). Catalysed by propionate CoA-transferase: Sa4125_40300.
- Pyruvate <=> (R)-Lactate. (R)-Lactate + 2 Ferricytochrome c <=> Pyruvate + 2 Ferrocytochrome c + 2 H+ (R00197, EC 1.1.2.4). Catalysed by D-lactate dehydrogenase (cytochrome): Sa4125_30900.
- Acetyl phosphate <=> Acetate. Acetyl phosphate + H2O <=> Acetate + Orthophosphate (R00317, EC 3.6.1.7). Catalysed by acylphosphatase: acyP (Sa4125_23020).
- Pyruvate <=> Acetyl-CoA. Pyruvate + CoA + NAD+ <=> Acetyl-CoA + CO2 + NADH + H+ (R00209, EC 1.2.1.104). Catalysed by pyruvate dehydrogenase E1 component subunit alpha: pdhA (Sa4125_22190); pyruvate dehydrogenase E1 component subunit beta: Sa4125_22180; dihydrolipoyl dehydrogenase: lpdA1, lpdA2; pyruvate dehydrogenase E2 component (dihydrolipoyllysine-residue acetyltransferase): pdhC (Sa4125_22170).
- Pyruvate <=> (R)-Lactate. (R)-Lactate + NAD+ <=> Pyruvate + NADH + H+ (R00704, EC 1.1.1.28). Catalysed by D-lactate dehydrogenase: Sa4125_28030.
- Pyruvate <=> L-Cysteine. L-Cysteine + H2O <=> Hydrogen sulfide + Pyruvate + Ammonia (R00782, EC 4.4.1.13). Catalysed by cysteine-S-conjugate beta-lyase: metC.
- L-Cystine <=> Thiocysteine. L-Cystine + H2O <=> Pyruvate + Ammonia + Thiocysteine (R02408, EC 4.4.1.13). Catalysed by cysteine-S-conjugate beta-lyase: metC.
- L-Cysteate <=> 3-Sulfopyruvate. L-Cysteate + 2-Oxoglutarate <=> 3-Sulfopyruvate + L-Glutamate (R02433, EC 2.6.1.1). Catalysed by aspartate aminotransferase: aatA.
- Pyruvate <=> D-Alanine. D-Alanine + 2-Oxoglutarate <=> Pyruvate + D-Glutamate (R01148, EC 2.6.1.21). Catalysed by D-alanine transaminase: Sa4125_14330.
- D-Alanine <=> D-Alanyl-D-alanine. ATP + 2 D-Alanine <=> ADP + Orthophosphate + D-Alanyl-D-alanine (R01150, EC 6.3.2.4). Catalysed by D-alanine-D-alanine ligase: ddl (Sa4125_31250).
- Pyruvate <=> D-Alanine. D-Amino acid + Pyruvate <=> 2-Oxo acid + D-Alanine (R01344, EC 2.6.1.21). Catalysed by D-alanine transaminase: Sa4125_14330.
- Pyruvate <=> Mercaptopyruvate. Mercaptopyruvate + Thioredoxin <=> Hydrogen sulfide + Pyruvate + Thioredoxin disulfide (R03105, EC 2.8.1.2). Catalysed by thiosulfate/3-mercaptopyruvate sulfurtransferase: sseA (Sa4125_12630).
- 3-Sulfinylpyruvate <=> 3-Sulfino-L-alanine. 3-Sulfino-L-alanine + 2-Oxoglutarate <=> 3-Sulfinylpyruvate + L-Glutamate (R02619, EC 2.6.1.1). Catalysed by aspartate aminotransferase: aatA.
- L-Cysteine + [Enzyme]-cysteine <=> [Enzyme]-S-sulfanylcysteine. [Enzyme]-cysteine + L-Cysteine <=> [Enzyme]-S-sulfanylcysteine + L-Alanine (R07460, EC 2.8.1.7). Catalysed by cysteine desulfurase: nifS (Sa4125_20590).
- Mercaptopyruvate <=> L-Cysteine. L-Cysteine + 2-Oxoglutarate <=> Mercaptopyruvate + Glutamate (R00896, EC 2.6.1.1). Catalysed by aspartate aminotransferase: aatA.
- Phosphoenolpyruvate <=> Pyruvate. Nucleoside triphosphate + Pyruvate <=> NDP + Phosphoenolpyruvate (R02320, EC 2.7.1.40). Catalysed by pyruvate kinase: Sa4125_10550.
- Glyoxylate <=> Glycolate. Glycolate + NAD+ <=> Glyoxylate + NADH + H+ (R00717, EC 1.1.1.26). Catalysed by glyoxylate reductase: Sa4125_46420.
- 2-Oxoglutarate <=> Succinyl-CoA. 2-Oxoglutarate + CoA + NAD+ <=> Succinyl-CoA + CO2 + NADH + H+ (R08549, EC 1.2.1.105). Catalysed by 2-oxoglutarate dehydrogenase E1 component: sucA; dihydrolipoyl dehydrogenase: lpdA1, lpdA2; 2-oxoglutarate dehydrogenase E2 component (dihydrolipoamide succinyltransferase): Sa4125_43460.
- D-Glutamate <=> D-Glutamine. D-Glutamine + H2O <=> D-Glutamate + Ammonia (R01579, EC 3.5.1.2). Catalysed by glutaminase: glsA; phosphoribosylformylglycinamidine synthase subunit PurQ / glutaminase: purQ.
- Long-chain acyl-[acyl-carrier protein] <=> 5'-Methylthioadenosine. Acyl-[acyl-carrier protein] + S-Adenosyl-L-methionine <=> Acyl-carrier protein + 5'-Methylthioadenosine + N-Acyl-L-homoserine lactone (R08940, EC 2.3.1.184). Catalysed by acyl homoserine lactone synthase: traI (Sa4125_47530).
- Succinate semialdehyde <=> 2,4-Dihydroxyhept-2-enedioate. Succinate semialdehyde + Pyruvate <=> 2,4-Dihydroxyhept-2-enedioate (R01647, EC 4.1.2.52). Catalysed by 4-hydroxy-2-oxoheptanedioate aldolase: Sa4125_26010.
- 4-Hydroxybutanoic acid <=> Succinate semialdehyde. 4-Hydroxybutanoic acid + NAD+ <=> Succinate semialdehyde + NADH + H+ (R01644, EC 1.1.1.61). Catalysed by 4-hydroxybutyrate dehydrogenase: Sa4125_27360.
- 2-Methylprop-2-enoyl-CoA <=> (S)-3-Hydroxyisobutyryl-CoA. 2-Methylprop-2-enoyl-CoA + H2O <=> (S)-3-Hydroxyisobutyryl-CoA (R04224, EC 4.2.1.17). Catalysed by enoyl-CoA hydratase: Sa4125_46890; 3-hydroxyacyl-CoA dehydrogenase / enoyl-CoA hydratase / 3-hydroxybutyryl-CoA epimerase: fadB.
- (S)-3-Hydroxyisobutyrate <=> (S)-Methylmalonate semialdehyde. (S)-3-Hydroxyisobutyrate + NAD+ <=> (S)-Methylmalonate semialdehyde + NADH + H+ (R05066, EC 1.1.1.31). Catalysed by 3-hydroxyisobutyrate dehydrogenase: Sa4125_04210, Sa4125_28530.
- (S)-Methylmalonate semialdehyde <=> Propanoyl-CoA. (S)-Methylmalonate semialdehyde + CoA + NAD+ <=> Propanoyl-CoA + CO2 + NADH + H+ (R00935, EC 1.2.1.27). Catalysed by malonate-semialdehyde dehydrogenase (acetylating) / methylmalonate-semialdehyde dehydrogenase: Sa4125_01450.
- (S)-Methylmalonate semialdehyde <=> L-3-Aminoisobutanoate. L-Alanine + (S)-Methylmalonate semialdehyde <=> Pyruvate + L-3-Aminoisobutanoate (R04187, EC 2.6.1.18). Catalysed by beta-alanine--pyruvate transaminase: Sa4125_35110.
- (S)-Methylmalonate semialdehyde <=> L-3-Aminoisobutanoate. L-3-Aminoisobutanoate + 2-Oxoglutarate <=> (S)-Methylmalonate semialdehyde + L-Glutamate (R04188, EC 2.6.1.22). Catalysed by 4-aminobutyrate aminotransferase / (S)-3-amino-2-methylpropionate transaminase / 5-aminovalerate transaminase: gabT.
- D-Phenylalanine <=> Phenylpyruvate. D-Phenylalanine + H2O + Quinone <=> Phenylpyruvate + Ammonia + Hydroquinone (R01374, EC 1.4.5.1). Catalysed by D-amino-acid dehydrogenase: dadA3 (Sa4125_36130).
- D-Phenylalanine <=> Phenylpyruvate. D-Phenylalanine + 2-Oxoglutarate <=> Phenylpyruvate + D-Glutamate (R01582, EC 2.6.1.21). Catalysed by D-alanine transaminase: Sa4125_14330.
- 2-Phenylacetamide <=> Phenylacetic acid. 2-Phenylacetamide + H2O <=> Phenylacetic acid + Ammonia (R02540, EC 3.5.1.4). Catalysed by amidase: Sa4125_16640, Sa4125_27260, amiD (Sa4125_27270).
- 3-Fumarylpyruvate <=> Fumarate + Pyruvate. 3-Fumarylpyruvate + H2O <=> Fumarate + Pyruvate (R01085, EC 3.7.1.20). Catalysed by fumarylpyruvate hydrolase: Sa4125_08710, Sa4125_40240.
- Itaconate <=> Itaconyl-CoA. ATP + Itaconate + CoA <=> ADP + Orthophosphate + Itaconyl-CoA (R02404, EC 6.2.1.5). Catalysed by succinyl-CoA synthetase alpha subunit: Sa4125_43480; succinyl-CoA synthetase beta subunit: sucC.
- 2-Deoxy-5-keto-D-gluconic acid 6-phosphate <=> 2-Deoxy-5-keto-D-gluconic acid. 2-Deoxy-5-keto-D-gluconic acid + ATP <=> 2-Deoxy-5-keto-D-gluconic acid 6-phosphate + ADP (R05661, EC 2.7.1.92). Catalysed by 5-dehydro-2-deoxygluconokinase: Sa4125_10080.
- D-Ribulose 5-phosphate <=> D-Ribulose. ATP + D-Ribulose <=> ADP + D-Ribulose 5-phosphate (R01526, EC 2.7.1.47). Catalysed by D-ribulokinase: Sa4125_28330.
- D-Ribulose <=> Ribitol. Ribitol + NAD+ <=> D-Ribulose + NADH + H+ (R01895, EC 1.1.1.56). Catalysed by ribitol 2-dehydrogenase: Sa4125_19500.
- GTP <=> GMP. GTP + H2O <=> GMP + Diphosphate (R00426, EC 3.6.1.9). Catalysed by nucleoside triphosphate diphosphatase: Sa4125_22020.
- GTP <=> Guanosine 3'-diphosphate 5'-triphosphate. ATP + GTP <=> AMP + Guanosine 3'-diphosphate 5'-triphosphate (R00429, EC 2.7.6.5). Catalysed by GTP diphosphokinase / guanosine-3',5'-bis(diphosphate) 3'-diphosphatase: Sa4125_13670.
- Guanosine 3'-diphosphate 5'-triphosphate <=> Guanosine 3',5'-bis(diphosphate). Guanosine 3'-diphosphate 5'-triphosphate + H2O <=> Guanosine 3',5'-bis(diphosphate) + Orthophosphate (R03409, EC 3.6.1.11, 3.6.1.40). Catalysed by exopolyphosphatase / guanosine-5'-triphosphate,3'-diphosphate pyrophosphatase: Sa4125_05670, Sa4125_13450.
- Guanosine 3',5'-bis(diphosphate) <=> GDP. Guanosine 3',5'-bis(diphosphate) + H2O <=> GDP + Diphosphate (R00336, EC 3.1.7.2). Catalysed by GTP diphosphokinase / guanosine-3',5'-bis(diphosphate) 3'-diphosphatase: Sa4125_13670.
- GDP <=> GTP. GTP + Pyruvate <=> GDP + Phosphoenolpyruvate (R00430, EC 2.7.1.40). Catalysed by pyruvate kinase: Sa4125_10550.
- GTP <=> 3',5'-Cyclic GMP. GTP <=> 3',5'-Cyclic GMP + Diphosphate (R00434, EC 4.6.1.1). Catalysed by adenylate cyclase: cyaG1 (Sa4125_01560), Sa4125_09990, cyaG2 (Sa4125_21230).
- Guanine <=> GMP. GMP + Diphosphate <=> Guanine + 5-Phospho-alpha-D-ribose 1-diphosphate (R01229, EC 2.4.2.22, 2.4.2.8). Catalysed by hypoxanthine phosphoribosyltransferase: Sa4125_36870; xanthine phosphoribosyltransferase: gpt (Sa4125_18500).
- Xanthine <=> Xanthosine 5'-phosphate. Xanthosine 5'-phosphate + Diphosphate <=> Xanthine + 5-Phospho-alpha-D-ribose 1-diphosphate (R02142, EC 2.4.2.22, 2.4.2.8). Catalysed by hypoxanthine phosphoribosyltransferase: Sa4125_36870; xanthine phosphoribosyltransferase: gpt.
- Xanthosine 5'-phosphate <=> Xanthosine. Xanthosine 5'-phosphate + H2O <=> Xanthosine + Orthophosphate (R02719, EC 3.1.3.5). Catalysed by 5'/3'-nucleotidase: surE.
- Xanthosine <=> Xanthine. Xanthosine + Orthophosphate <=> Xanthine + alpha-D-Ribose 1-phosphate (R02297, EC 2.4.2.1). Catalysed by purine-nucleoside phosphorylase: deoD.
- dGTP <=> dGMP. dGTP + H2O <=> dGMP + Diphosphate (R01855, EC 3.6.1.-). Catalysed by XTP/dITP diphosphohydrolase: Sa4125_00150.
- dGTP <=> Deoxyguanosine. dGTP + H2O <=> Deoxyguanosine + Triphosphate (R01856, EC 3.1.5.1). Catalysed by dGTPase: Sa4125_18850.
- Deoxyguanosine <=> dGMP. dGMP + H2O <=> Deoxyguanosine + Orthophosphate (R01968, EC 3.1.3.5, 3.1.3.89). Catalysed by 5'/3'-nucleotidase: surE; 5'-nucleotidase: Sa4125_13810.
- Deoxyguanosine <=> Guanine. Deoxyguanosine + Orthophosphate <=> Guanine + 2-Deoxy-D-ribose 1-phosphate (R01969, EC 2.4.2.1). Catalysed by purine-nucleoside phosphorylase: deoD.
- Dihydrofolate <=> Folate. Dihydrofolate + NAD+ <=> Folate + NADH + H+ (R02235, EC 1.5.1.3). Catalysed by dihydrofolate reductase: Sa4125_30730.
- Folate <=> Tetrahydrofolate. Tetrahydrofolate + 2 NAD+ <=> Folate + 2 NADH + 2 H+ (R00937, EC 1.5.1.3). Catalysed by dihydrofolate reductase: Sa4125_30730.
- Tetrahydrofolate <=> 10-Formyltetrahydrofolate. 10-Formyltetrahydrofolate + H2O <=> Formate + Tetrahydrofolate (R00944, EC 3.5.1.10). Catalysed by formyltetrahydrofolate deformylase: purU1 (Sa4125_14510).
- Folinic acid <=> 5,10-Methenyltetrahydrofolate. ATP + Folinic acid + H+ <=> ADP + Orthophosphate + 5,10-Methenyltetrahydrofolate (R02301, EC 6.3.3.2). Catalysed by 5-formyltetrahydrofolate cyclo-ligase: Sa4125_07530.
- Tetrahydrofolate <=> 10-Formyltetrahydrofolate. L-Methionyl-tRNA + 10-Formyltetrahydrofolate <=> Tetrahydrofolate + N-Formylmethionyl-tRNA (R03940, EC 2.1.2.9). Catalysed by methionyl-tRNA formyltransferase: fmt (Sa4125_02240).
- Tetrahydrofolate <=> 5,10-Methenyltetrahydrofolate. 5'-Phosphoribosylglycinamide + 5,10-Methenyltetrahydrofolate + H2O <=> 5'-Phosphoribosyl-N-formylglycinamide + Tetrahydrofolate (R04326, EC 2.1.2.2). Catalysed by phosphoribosylglycinamide formyltransferase 1: purN.
- Folate <=> Tetrahydrofolate. Tetrahydrofolate + 2 NADP+ <=> Folate + 2 NADPH + 2 H+ (R00940, EC 1.5.1.3). Catalysed by dihydrofolate reductase: Sa4125_30730.
- Dihydrofolate <=> Folate. Dihydrofolate + NADP+ <=> Folate + NADPH + H+ (R02236, EC 1.5.1.3). Catalysed by dihydrofolate reductase: Sa4125_30730.
- L-Methionine <=> Methanethiol. O-Acetyl-L-homoserine + Methanethiol <=> L-Methionine + Acetate (R00651, EC 2.5.1.49). Catalysed by O-acetylhomoserine (thiol)-lyase: Sa4125_16410.
- Thiosulfate <=> Sulfite. Thiosulfate + Cyanide ion <=> Sulfite + Thiocyanate (R01931, EC 2.8.1.1). Catalysed by thiosulfate/3-mercaptopyruvate sulfurtransferase: sseA.
- AMP <=> Adenine. AMP + H2O <=> Adenine + D-Ribose 5-phosphate (R00182, EC 3.2.2.4). Catalysed by AMP nucleosidase: amn (Sa4125_12880).
- Adenosine <=> Adenine. Adenosine + Orthophosphate <=> Adenine + alpha-D-Ribose 1-phosphate (R01561, EC 2.4.2.1). Catalysed by purine-nucleoside phosphorylase: deoD; purine-nucleoside/S-methyl-5'-thioadenosine phosphorylase / adenosine deaminase: Sa4125_33540.
- AMP <=> Adenine. AMP + Diphosphate <=> Adenine + 5-Phospho-alpha-D-ribose 1-diphosphate (R00190, EC 2.4.2.7). Catalysed by adenine phosphoribosyltransferase: apt (Sa4125_33680).
- ATP <=> AMP. ATP + H2O <=> AMP + Diphosphate (R00087, EC 3.6.1.9). Catalysed by nucleoside triphosphate diphosphatase: Sa4125_22020.
- ATP <=> 3',5'-Cyclic AMP. ATP <=> 3',5'-Cyclic AMP + Diphosphate (R00089, EC 4.6.1.1). Catalysed by adenylate cyclase: cyaG1, Sa4125_09990, cyaG2.
- dATP <=> dADP. dATP + Pyruvate <=> dADP + Phosphoenolpyruvate (R01138, EC 2.7.1.40). Catalysed by pyruvate kinase: Sa4125_10550.
- dADP <=> dAMP. ATP + dAMP <=> ADP + dADP (R01547, EC 2.7.4.3). Catalysed by adenylate kinase: adk.
- dAMP <=> Deoxyadenosine. dAMP + H2O <=> Deoxyadenosine + Orthophosphate (R02088, EC 3.1.3.5, 3.1.3.89). Catalysed by 5'/3'-nucleotidase: surE; 5'-nucleotidase: Sa4125_13810.
- Deoxyadenosine <=> Adenine. Deoxyadenosine + Orthophosphate <=> Adenine + 2-Deoxy-D-ribose 1-phosphate (R02557, EC 2.4.2.1). Catalysed by purine-nucleoside phosphorylase: deoD.
- Cob(II)yrinate a,c diamide <=> Cob(I)yrinate a,c diamide. 2 Cob(II)yrinate a,c diamide + Reduced FMN <=> 2 Cob(I)yrinate a,c diamide + FMN + 2 H+ (R05218, EC 1.16.8.-). Catalysed by cob(II)yrinic acid a,c-diamide reductase: Sa4125_25920.
- Cob(I)yrinate a,c diamide <=> Adenosyl cobyrinate a,c diamide. Cob(I)yrinate a,c diamide + ATP <=> Adenosyl cobyrinate a,c diamide + Triphosphate (R05220, EC 2.5.1.17). Catalysed by cob(I)alamin adenosyltransferase: Sa4125_37000; cob(I)alamin adenosyltransferase: cobO.
- Phytyl diphosphate <=> Geranylgeranyl diphosphate. Geranylgeranyl diphosphate + 3 H+ + 3 NADPH <=> Phytyl diphosphate + 3 NADP+ (R02063, EC 1.3.1.83). Catalysed by geranylgeranyl diphosphate/geranylgeranyl-bacteriochlorophyllide a reductase: Sa4125_27490.
- 1-(5'-Phosphoribosyl)-5-amino-4-imidazolecarboxamide <=> 5-Amino-4-imidazolecarboxyamide. 1-(5'-Phosphoribosyl)-5-amino-4-imidazolecarboxamide + Diphosphate <=> 5-Amino-4-imidazolecarboxyamide + 5-Phospho-alpha-D-ribose 1-diphosphate (R04378, EC 2.4.2.7). Catalysed by adenine phosphoribosyltransferase: apt.
- Hypoxanthine <=> Adenine. Adenine + H2O <=> Hypoxanthine + Ammonia (R01244, EC 3.5.4.2). Catalysed by adenine deaminase: ade (Sa4125_18540).
- Hypoxanthine <=> Deoxyinosine. Deoxyinosine + Orthophosphate <=> Hypoxanthine + 2-Deoxy-D-ribose 1-phosphate (R02748, EC 2.4.2.1). Catalysed by purine-nucleoside phosphorylase: deoD.
- IMP <=> Hypoxanthine. IMP + Diphosphate <=> Hypoxanthine + 5-Phospho-alpha-D-ribose 1-diphosphate (R01132, EC 2.4.2.8). Catalysed by hypoxanthine phosphoribosyltransferase: Sa4125_36870.
- all-trans-Neurosporene <=> Chloroxanthin. all-trans-Neurosporene + H2O <=> Chloroxanthin (R07532, EC 4.2.1.131). Catalysed by carotenoid 1,2-hydratase: Sa4125_27800.
- Chloroxanthin <=> 3,4-Dihydrospheroidene. Chloroxanthin + S-Adenosyl-L-methionine <=> 3,4-Dihydrospheroidene + S-Adenosyl-L-homocysteine (R07533, EC 2.1.1.210). Catalysed by demethylspheroidene O-methyltransferase: Sa4125_27770.
- Chloroxanthin <=> Demethylspheroidene (R07534, EC 1.3.99.27). Catalysed by 1-hydroxycarotenoid 3,4-desaturase: Sa4125_27790.
- Demethylspheroidene <=> Spheroidene. Demethylspheroidene + S-Adenosyl-L-methionine <=> Spheroidene + S-Adenosyl-L-homocysteine (R07535, EC 2.1.1.210). Catalysed by demethylspheroidene O-methyltransferase: Sa4125_27770.
- Spheroidene <=> Hydroxyspheroidene. Spheroidene + H2O <=> Hydroxyspheroidene (R07536, EC 4.2.1.131). Catalysed by carotenoid 1,2-hydratase: Sa4125_27800.
- Spheroidenone <=> Hydroxyspheroidenone. Spheroidenone + H2O <=> Hydroxyspheroidenone (R07539, EC 4.2.1.131). Catalysed by carotenoid 1,2-hydratase: Sa4125_27800.
- Dimethylallyl diphosphate <=> tRNA containing 6-isopentenyladenosine. Dimethylallyl diphosphate + tRNA adenine <=> Diphosphate + tRNA containing 6-isopentenyladenosine (R01122, EC 2.5.1.75). Catalysed by tRNA dimethylallyltransferase: miaA (Sa4125_30670).
- alpha-D-Glucose <=> D-Fructose (R00878, EC 5.3.1.5). Catalysed by xylose isomerase: xylA (Sa4125_14390).
- D-Fructose <=> D-Fructose 6-phosphate. ATP + D-Fructose <=> ADP + D-Fructose 6-phosphate (R00760, EC 2.7.1.4). Catalysed by fructokinase: mtlZ (Sa4125_35640).
- D-Fructose 1-phosphate <=> Glycerone phosphate. D-Fructose 1-phosphate <=> Glycerone phosphate + D-Glyceraldehyde (R02568, EC 4.1.2.13). Catalysed by fructose-bisphosphate aldolase, class II: Sa4125_04100; fructose-bisphosphate aldolase, class I: Sa4125_35690.
- D-Mannose <=> D-Mannose 6-phosphate. Protein N(pi)-phospho-L-histidine + D-Mannose <=> Protein histidine + D-Mannose 6-phosphate (R02630, EC 2.7.1.191). Catalysed by mannose PTS system EIIA component: Sa4125_45740.
- alpha-D-Glucose <=> beta-D-Glucose (R01602, EC 5.1.3.3). Catalysed by aldose 1-epimerase: Sa4125_01500.
- beta-D-Glucose <=> beta-D-Glucose 6-phosphate. ATP + beta-D-Glucose <=> ADP + beta-D-Glucose 6-phosphate (R01600, EC 2.7.1.2). Catalysed by glucokinase: glk.

The pathway described above: Metabolic pathways - Aureimonas sp. SA4125
KEGG pathway auz01100
